De Novo Triacylglycerol Biosynthesis TG(20:3(5Z,8Z,11Z)/20:3(8Z,11Z,14Z)/22:0) (SMP0076609, PW077625)

Organism: Bos taurus
Category: Metabolic

Description
A triglyceride (TG, triacylglycerol, TAG, or triacylglyceride) is an ester derived from glycerol and three fatty acids. Triglycerides are the main constituents of body fat in humans and other animals, as well as vegetable fat. They are also present in the blood to enable the bidirectional transference of adipose fat and blood glucose from the liver, and are a major component of human skin oils (Wikipedia). De novo biosynthesis of triglycerides is also known as the phosphatidic acid pathway, and it is mainly associated with the liver and adipose tissue. All membrane-localized enzymes are coloured dark green in the image. First, dihydroxyacetone phosphate (or glycerone phosphate) from glycolysis is used by the cytosolic enzyme glycerol-3-phosphate dehydrogenase [NAD(+)] to synthesize sn-glycerol 3-phosphate. Second, the mitochondrial outer membrane enzyme glycerol-3-phosphate acyltransferase esterifies an acyl-group to the sn-1 position of sn-glycerol 3-phosphate to form 1-acyl-sn-glycerol 3-phosphate (lysophosphatidic acid or LPA). The next three steps are localized to the endoplasmic reticulum membrane. The enzyme 1-acyl-sn-glycerol-3-phosphate acyltransferase converts LPA into phosphatidic acid (1,2-diacyl-sn-glycerol 3-phosphate) by esterifying an acyl-group to the sn-2 position of the glycerol backbone. Next, magnesium-dependent phosphatidate phosphatase catalyzes the conversion of phosphatidic acid into diacylglycerol. Last, the enzyme diacylglycerol O-acyltransferase synthesizes triacylglycerol from diacylglycerol and a fatty acyl-CoA.

Reactions and transport
1. NADH + Dihydroxyacetone phosphate + Hydrogen Ion => NAD + Glycerol 3-phosphate; enzyme: Glycerol-3-phosphate dehydrogenase [NAD(+)], cytoplasmic (GPD1)
2. Meadoyl-CoA + Glycerol 3-phosphate => Coenzyme A + LPA(20:3(5Z,8Z,11Z)/0:0); enzyme: Dihydroxyacetone phosphate acyltransferase (GNPAT)
3. Transport: LPA(20:3(5Z,8Z,11Z)/0:0) [Mitochondrial Outer Membrane] => LPA(20:3(5Z,8Z,11Z)/0:0) [Endoplasmic Reticulum Membrane]
4. Dihomo-gamma-Linolenoyl-CoA + LPA(20:3(5Z,8Z,11Z)/0:0) => Coenzyme A + PA(20:3(5Z,8Z,11Z)/20:3(8Z,11Z,14Z)); enzyme: 1-acyl-sn-glycerol-3-phosphate acyltransferase alpha (AGPAT1)
5. Water + PA(20:3(5Z,8Z,11Z)/20:3(8Z,11Z,14Z)) => DG(20:3(5Z,8Z,11Z)/20:3(8Z,11Z,14Z)/0:0) + Phosphate; enzyme: Lipin 1 (LPIN1)
6. DG(20:3(5Z,8Z,11Z)/20:3(8Z,11Z,14Z)/0:0) + Docosanoyl-CoA => Coenzyme A + TG(20:3(5Z,8Z,11Z)/20:3(8Z,11Z,14Z)/22:0); enzyme: Diacylglycerol O-acyltransferase 1 (DGAT1)

Linked pathways
Glycolysis via Dihydroxyacetone phosphate

Proteins
Glycerol-3-phosphate dehydrogenase [NAD(+)], cytoplasmic (GPD1, Q5EA88); Dihydroxyacetone phosphate acyltransferase (GNPAT, A4IF87); Lipin 1 (LPIN1, E1BPE8); Diacylglycerol O-acyltransferase 1 (DGAT1, Q8MK44); 1-acyl-sn-glycerol-3-phosphate acyltransferase alpha (AGPAT1, Q95JH2)

Metabolites
Coenzyme A; DG(20:3(5Z,8Z,11Z)/20:3(8Z,11Z,14Z)/0:0); Dihomo-gamma-Linolenoyl-CoA; Dihydroxyacetone phosphate; Docosanoyl-CoA; Glycerol 3-phosphate; Hydrogen Ion; LPA(20:3(5Z,8Z,11Z)/0:0); Meadoyl-CoA; NAD; NADH; PA(20:3(5Z,8Z,11Z)/20:3(8Z,11Z,14Z)); Phosphate; TG(20:3(5Z,8Z,11Z)/20:3(8Z,11Z,14Z)/22:0); Water